One subsystem of KBase model GCF_001267925.1, a genome-scale metabolic model of Herbaspirillum hiltneri N3: 8 reactions and 6 genes.
The model file names no subsystems; reactions are grouped by the subsystem or pathway that their identifiers have in BiGG, VMH, KEGG or MetaCyc, so a group may be only a fragment of its pathway.

1. L-2-Aminoadipate:2-oxoglutarate aminotransferase, EC 2.6.1.39
   2-Oxoglutarate + L-2-Aminoadipate <=> L-Glutamate + 2-Oxoadipate  (cytosol)
   Genes: F506_RS17665

2. rxn03012, EC 3.5.99.-
   L-2-Amino-6-oxopimelate => H2O + H+ + tetrahydrodipicolinate  (cytosol)

3. UDP-N-acetylmuramoyl-L-alanyl-D-glutamate:(L)-meso-2,6-diaminoheptanedioate gamma-ligase (ADP-forming), EC 6.3.2.13
   ATP + meso-2,6-Diaminopimelate + UDP-N-acetylmuramoyl-L-alanyl-D-glutamate => ADP + Phosphate + H+ + UDP-N-acetylmuramoyl-L-alanyl-D-gamma-glutamyl-meso-2-6-diaminopimelate  (cytosol)
   Genes: F506_RS00500

4. UDP-N-acetylmuramoyl-L-alanyl-D-glutamyl-meso-2,6-diaminoheptanedioate:D-alanyl-D-alanine ligase(ADP-forming), EC 6.3.2.10, 6.3.2.15
   ATP + Ala-Ala + UDP-N-acetylmuramoyl-L-alanyl-D-gamma-glutamyl-meso-2-6-diaminopimelate => ADP + Phosphate + H+ + UDP-N-acetylmuramoyl-L-alanyl-D-glutamyl-6-carboxy-L-lysyl-D-alanyl- D-alanine  (cytosol)

5. meso-2,6-diaminoheptanedioate carboxy-lyase (L-lysine-forming), EC 4.1.1.20
   H+ + meso-2,6-Diaminopimelate => CO2 + L-Lysine  (cytosol)
   Genes: F506_RS16820 and F506_RS00290

6. Succinyl-CoA:2,3,4,5-tetrahydropyridine-2,6-dicarboxylate N-succinyltransferase, EC 2.3.1.117
   CoA + N-Succinyl-L-2-amino-6-oxopimelate => H2O + Succinyl-CoA + tetrahydrodipicolinate  (cytosol)
   Genes: F506_RS11585

7. N-Succinyl-LL-2,6-diaminoheptanedioate amidohydrolase, EC 3.5.1.18
   H2O + N-Succinyl-L-2,6-diaminopimelate <=> Succinate + LL-2,6-Diaminopimelate  (cytosol)
   Genes: F506_RS11575

8. 2,3,4,5-Tetrahydrodipicolinate:NADP+ oxidoreductase, EC 1.3.1.26
   NADPH + H+ + Dihydrodipicolinate => NADP + tetrahydrodipicolinate  (cytosol)

Subsystem: Lysine biosynthesis